norspermidine biosynthesis in Megasphaera sp. MJR8396C
Subsystem of 2775506928_genes (wtscott31/megasphaera-mjr8396c-gem), a genome-scale metabolic model of Megasphaera sp. MJR8396C. It holds 3 reactions and 3 genes.

1. ATP:L-aspartate 4-phosphotransferase, EC 2.7.2.4
   ATP + L-Aspartate <-> ADP + 4-Phospho-L-aspartate  (cytosol)
   Genes: 2776381685

2. L-Aspartate-4-semialdehyde:NADP+ oxidoreductase (phosphorylating), EC 1.2.1.11
   Phosphate + NADP + L-Aspartate4-semialdehyde <-> H+ + NADPH + 4-Phospho-L-aspartate  (cytosol)
   Genes: 2776382501

3. L-2,4-diaminobutyrate:2-oxoglutarate 4-aminotransferase, EC 2.6.1.76
   L-Glutamate + L-Aspartate4-semialdehyde <-> 2-Oxoglutarate + L-2,4-Diaminobutyrate  (cytosol)
   Genes: 2776381876

Genes: 2776381685, 2776382501, 2776381876